MGYG000316505.gff (ParkinsonLab/ChickenGIT_modeling): poly(ribitol phosphate) wall teichoic acid biosynthesis I (B. subtilis)
Organism: an organism or community that the file does not name
4 reactions and 2 genes.

reaction | equation | compartment | EC | gene rule | PMID
ATP phosphohydrolase (protein-secreting) | H2O + ATP -> Phosphate + H+ + ADP | cytosol | 7.5.2.4, 3.6.3.40 | MGYG000316505_10_2980_1220 or MGYG000316505_26_12134_12832 | -
Teichoic acid (unsubstituted) export | Prenol-45n teichoic acid + Peptidoglycan polymer (n-1 subunits) <-> H+ + Undecaprenylphosphate + glycerol teichoic acid (n=45), linked, unsubstituted | cytosol | 7.5.2.4, 3.6.3.40 | MGYG000316505_26_12134_12832 | -
Teichoic acid (glucose substituted) export | Peptidoglycan polymer (n-1 subunits) + Prenol-45n teichoic acid-glucose substituted <-> H+ + Undecaprenylphosphate + glycerol teichoic acid (n=45), linked, glucose substituted | cytosol | 7.5.2.4, 3.6.3.40 | MGYG000316505_26_12134_12832 | -
Teichoic acid (D-alanine substituted) export | Peptidoglycan polymer (n-1 subunits) + Prenol-45n teichoic acid-alanine substituted <-> H+ + Undecaprenylphosphate + glycerol teichoic acid (n=45), linked, D-ala substituted | cytosol | 7.5.2.4, 3.6.3.40 | MGYG000316505_26_12134_12832 | -